A KEGG organism pathway
Organism: Acinetobacter baumannii D1279779 (Prokaryotes > Bacteria > other Gammaproteobacteria > Acinetobacter)
The steps and any description are KEGG's general ones. This genome's genes are matched to them by orthology.

Genes:
ligA (ABD1_07560): DNA ligase [K01972; EC 6.5.1.2]
dnaB (ABD1_21730): replicative DNA helicase [K02314; EC 5.6.2.3]
dnaG (ABD1_07890): DNA primase [K02316; EC 2.7.7.101]
polA (ABD1_06180): DNA polymerase I [K02335; EC 2.7.7.7]
dnaE (ABD1_14630): DNA polymerase III alpha subunit [K02337; EC 2.7.7.7]
dnaN (ABD1_00020): DNA polymerase III beta subunit [K02338; EC 2.7.7.7]
holC (ABD1_02120): DNA polymerase III chi subunit [K02339; EC 2.7.7.7]
holA (ABD1_05080): DNA polymerase III delta subunit [K02340; EC 2.7.7.7]
holB (ABD1_15670): DNA polymerase III delta prime subunit [K02341; EC 2.7.7.7]
dnaX (ABD1_20520): DNA polymerase III subunits gamma and tau [K02343; EC 2.7.7.7]
ssb (ABD1_31820): single-strand DNA-binding protein [K03111]
rnhB (ABD1_11160): ribonuclease HII [K03470; EC 3.1.26.4]
rnhA-dnaQ (ABD1_10730): ribonuclease HI/DNA polymerase III epsilon subunit [K14159; EC 3.1.26.4, 2.7.7.7]

The pathway described above: DNA replication - Acinetobacter baumannii D1279779
KEGG pathway abad03030
Class: Genetic Information Processing > Replication and repair

A complex network of interacting proteins and enzymes is required for DNA replication. Generally, DNA replication follows a multistep enzymatic pathway. At the DNA replication fork, a DNA helicase (DnaB or MCM complex) precedes the DNA synthetic machinery and unwinds the duplex parental DNA in cooperation with the SSB or RPA. On the leading strand, replication occurs continuously in a 5 to 3 direction, whereas on the lagging strand, DNA replication occurs discontinuously by synthesis and joining of short Okazaki fragments. In prokaryotes, the leading strand replication apparatus consists of a DNA polymerase (pol III core), a sliding clamp (beta), and a clamp loader (gamma delta complex). The DNA primase (DnaG) is needed to form RNA primers. Normally, during replication of the lagging-strand DNA template, an RNA primer is removed either by an RNase H or by the 5 to 3 exonuclease activity of DNA pol I, and the DNA ligase joins the Okazaki fragments. In eukaryotes, three DNA polymerases (alpha, delta, and epsilon) have been identified. DNA primase forms a permanent complex with DNA polymerase alpha. PCNA and RFC function as a clamp and a clamp loader. FEN 1 and RNase H1 remove the RNA from the Okazaki fragments and DNA ligase I joins the DNA.
